Path2Models BMID000000140779: Aminoacyl-tRNA biosynthesis
Organism: Shewanella halifaxensis (strain HAW-EB4)
23 reactions and 48 genes.
The model assigns no subsystems; reactions are grouped by the KEGG pathway of their KEGG reaction, so a group may be only a fragment of its pathway. Arrows are two-way because the pipeline did not curate directions.

- H(+) + phosphate + L-selenocysteinyl-tRNA(Sec) ⇌ selenophosphate + L-seryl-tRNA(Sec) in the intracellular. selenophosphate:L-seryl-tRNASec selenium transferase (EC 2.9.1.1), encoded by Shal_0497 or MetaCyc_GH1X_506_MONOMER. KEGG R08219.
- H(+) + ATP + L-serine + tRNA(Sec) ⇌ diphosphate(3-) + AMP + L-seryl-tRNA(Sec) in the intracellular. L-serine:tRNASec ligase (AMP-forming) (EC 6.1.1.11), encoded by Shal_2213 or MetaCyc_GH1X_2298_MONOMER. KEGG R08218.
- ATP + L-glutamate + tRNA(Glu) ⇌ diphosphate(3-) + AMP + L-glutamyl-tRNA(Glu) in the intracellular. L-glutamate:tRNA(Glu) ligase (AMP-forming) (EC 6.1.1.17, 6.1.1.24), encoded by Shal_1539 or MetaCyc_GH1X_1582_MONOMER or MetaCyc_GH1X_769_MONOMER. KEGG R05578.
- H(+) + diphosphate(3-) + AMP + L-isoleucyl-tRNA(Ile) ⇌ L-isoleucine zwitterion + ATP + tRNA(Ile) in the intracellular. L-Isoleucine:tRNA(Ile) ligase (AMP-forming) (EC 6.1.1.5), encoded by Shal_1131 or MetaCyc_GH1X_1145_MONOMER. KEGG R03656.
- H(+) + diphosphate(3-) + AMP + Asn-tRNA(Asn) ⇌ L-asparagine zwitterion + ATP + tRNA(Asn) in the intracellular. L-Asparagine:tRNA(Asn) ligase (AMP-forming) (EC 6.1.1.22), encoded by Shal_2260 or MetaCyc_GH1X_2346_MONOMER. KEGG R03648.
- H(+) + diphosphate(3-) + AMP + L-histidyl-tRNA(His) ⇌ L-histidine zwitterion + ATP + tRNA(His) in the intracellular. L-Histidine:tRNA(His) ligase (AMP-forming) (EC 6.1.1.21), encoded by Shal_1368 or MetaCyc_GH1X_1399_MONOMER. KEGG R03655.
- H(+) + diphosphate(3-) + AMP + L-phenylalanyl-tRNA(Phe) ⇌ ATP + tRNA(Phe) + L-phenylalanine in the intracellular. L-Phenylalanine:tRNA(Ala) ligase (AMP-forming) (EC 6.1.1.20), encoded by Shal_1812 or Shal_1813 or MetaCyc_GH1X_1871_MONOMER or MetaCyc_GH1X_1872_MONOMER. KEGG R03660.
- 2 H(+) + diphosphate(3-) + AMP + Arg-tRNA(Arg) ⇌ ATP + L-argininium(1+) + tRNA(Arg) in the intracellular. L-Arginine:tRNA(Arg) ligase (AMP-forming) (EC 6.1.1.19), encoded by Shal_3864 or MetaCyc_GH1X_3987_MONOMER. KEGG R03646.
- H(+) + diphosphate(3-) + AMP + Gln-tRNA(Gln) ⇌ ATP + L-glutamine zwitterion + tRNA(Gln) in the intracellular. L-Glutamine:tRNA(Gln) ligase (AMP-forming) (EC 6.1.1.18), encoded by Shal_2775 or MetaCyc_GH1X_2875_MONOMER. KEGG R03652.
- H(+) + ATP + L-cysteine zwitterion + tRNA(Cys) ⇌ diphosphate(3-) + AMP + L-cysteinyl-tRNA(Cys) in the intracellular. L-Cysteine:tRNA(Cys) ligase (AMP-forming) (EC 6.1.1.16), encoded by Shal_2771 or MetaCyc_GH1X_2871_MONOMER. KEGG R03650.
- H(+) + diphosphate(3-) + AMP + glycyl-tRNA(Gly) ⇌ glycine + ATP + tRNA(Gly) in the intracellular. glycine:tRNA(Gly) ligase (AMP-forming) (EC 6.1.1.14), encoded by Shal_0006 or Shal_0007 or MetaCyc_GH1X_6_MONOMER or MetaCyc_GH1X_7_MONOMER. KEGG R03654.
- ATP + L-aspartate(1-) + tRNA(Asp) ⇌ diphosphate(3-) + AMP + L-aspartyl-tRNA(Asn) in the intracellular. L-Aspartate:tRNA(Asp) ligase (AMP-forming) (EC 6.1.1.12, 6.1.1.23), encoded by Shal_1918 or MetaCyc_GH1X_1980_MONOMER. KEGG R05577.
- H(+) + diphosphate(3-) + AMP + L-seryl-tRNA(Ser) ⇌ ATP + L-serine + tRNA(Ser) in the intracellular. L-Serine:tRNA(Ser) ligase (AMP-forming) (EC 6.1.1.11), encoded by Shal_2213 or MetaCyc_GH1X_2298_MONOMER. KEGG R03662.
- H(+) + diphosphate(3-) + AMP + Met-tRNA(Met) ⇌ ATP + L-methionine zwitterion + tRNA(Met) in the intracellular. L-Methionine:tRNAMet ligase (AMP-forming) (EC 6.1.1.10), encoded by Shal_2381 or MetaCyc_GH1X_2473_MONOMER. KEGG R03659.
- H(+) + diphosphate(3-) + AMP + L-valyl-tRNA(Val) ⇌ L-valine zwitterion + ATP + tRNA(Val) in the intracellular. L-Valine:tRNAVal ligase (AMP-forming) (EC 6.1.1.9), encoded by Shal_0953 or MetaCyc_GH1X_969_MONOMER. KEGG R03665.
- H(+) + diphosphate(3-) + AMP + Ala-tRNA(Ala) ⇌ ATP + L-alanine zwitterion + tRNA(Ala) in the intracellular. L-Alanine:tRNA(Ala) ligase (AMP-forming) (EC 6.1.1.7), encoded by Shal_1233 or MetaCyc_GH1X_1253_MONOMER. KEGG R03038.
- H(+) + ATP + L-lysinium(1+) + MNXM95609 ⇌ diphosphate(3-) + AMP + L-lysyl-tRNA(Lys) in the intracellular. L-Lysine:tRNALys ligase (AMP-forming) (EC 6.1.1.6), encoded by Shal_0810 or MetaCyc_GH1X_826_MONOMER. KEGG R03658.
- H(+) + diphosphate(3-) + AMP + Leu-tRNA(Leu) ⇌ L-leucine zwitterion + ATP + tRNA(Leu) in the intracellular. L-Leucine:tRNA(Leu) ligase (AMP-forming) (EC 6.1.1.4), encoded by Shal_3228 or MetaCyc_GH1X_3340_MONOMER. KEGG R03657.
- H(+) + diphosphate(3-) + AMP + L-threonyl-tRNA(Thr) ⇌ L-threonine zwitterion + ATP + tRNA(Thr) in the intracellular. L-Threonine:tRNA(Thr) ligase (AMP-forming) (EC 6.1.1.3), encoded by Shal_2020 or MetaCyc_GH1X_2102_MONOMER. KEGG R03663.
- H(+) + diphosphate(3-) + AMP + L-tryptophyl-tRNA(Trp) ⇌ ATP + tRNA(Trp) + L-tryptophan zwitterion in the intracellular. L-Tryptophan -tRNA(Trp) ligase (AMP-forming) (EC 6.1.1.2), encoded by Shal_4074 or MetaCyc_GH1X_4207_MONOMER. KEGG R03664.
- H(+) + diphosphate(3-) + AMP + L-tyrosyl-tRNA(Tyr) ⇌ ATP + L-tyrosine zwitterion + tRNA(Tyr) in the intracellular. L-Tyrosine:tRNA(Tyr) ligase (AMP-forming) (EC 6.1.1.1), encoded by Shal_1045 or MetaCyc_GH1X_1059_MONOMER. KEGG R02918.
- H(+) + diphosphate(3-) + AMP + L-prolyl-tRNA(Pro) ⇌ L-proline + ATP + tRNA(Pro) in the intracellular. L-proline:tRNA(Pro) ligase (AMP-forming) (EC 6.1.1.15), encoded by Shal_2960 or MetaCyc_GH1X_3060_MONOMER. KEGG R03661.
- (6S)-5,6,7,8-tetrahydrofolate + N-formylmethionyl-tRNA(fMet) ⇌ 10-formyltetrahydrofolate(2-) + Met-tRNA(Met) in the intracellular. 10-Formyltetrahydrofolate:L-methionyl-tRNA N-formyltransferase (EC 2.1.2.9), encoded by Shal_0026. KEGG R03940.

Genes: Shal_0497, MetaCyc_GH1X_506_MONOMER, Shal_0026, Shal_1539, MetaCyc_GH1X_1582_MONOMER, MetaCyc_GH1X_769_MONOMER, Shal_1131, MetaCyc_GH1X_1145_MONOMER, Shal_2260, MetaCyc_GH1X_2346_MONOMER, Shal_1368, MetaCyc_GH1X_1399_MONOMER, Shal_1812, Shal_1813, MetaCyc_GH1X_1871_MONOMER, MetaCyc_GH1X_1872_MONOMER, Shal_3864, MetaCyc_GH1X_3987_MONOMER, Shal_2775, MetaCyc_GH1X_2875_MONOMER, Shal_2771, MetaCyc_GH1X_2871_MONOMER, Shal_0006, Shal_0007, MetaCyc_GH1X_6_MONOMER, MetaCyc_GH1X_7_MONOMER, Shal_1918, MetaCyc_GH1X_1980_MONOMER, Shal_2213, MetaCyc_GH1X_2298_MONOMER, Shal_2381, MetaCyc_GH1X_2473_MONOMER, Shal_0953, MetaCyc_GH1X_969_MONOMER, Shal_1233, MetaCyc_GH1X_1253_MONOMER, Shal_0810, MetaCyc_GH1X_826_MONOMER, Shal_3228, MetaCyc_GH1X_3340_MONOMER, Shal_2020, MetaCyc_GH1X_2102_MONOMER, Shal_4074, MetaCyc_GH1X_4207_MONOMER, Shal_1045, MetaCyc_GH1X_1059_MONOMER, Shal_2960, MetaCyc_GH1X_3060_MONOMER